One subsystem of KBase model GCF_001543175.1, a genome-scale metabolic model of Aerococcus urinae: 4 reactions and 4 genes.
The model file names no subsystems; reactions are grouped by the subsystem or pathway that their identifiers have in BiGG, VMH, KEGG or MetaCyc, so a group may be only a fragment of its pathway.

1. thiazole phosphate synthesis
   ATP + L-Tyrosine + L-Cysteine + 1-deoxy-D-xylulose5-phosphate → H2O + CO2 + PPi + AMP + L-Alanine + 2 H+ + 4-Methyl-5--2-phosphoethyl-thiazole + 4-Hydroxy-benzylalcohol  (cytosol)
   Genes: AWM73_RS04950 and thiI and AWM73_RS02920

2. Cobalt-precorrin-2 C(20)-methyltransferase, EC 2.1.1.151
   S-Adenosyl-L-methionine + 2 H+ + Cobalt-precorrin 2 ⇌ S-Adenosyl-homocysteine + Cobalt-precorrin 3  (cytosol)
   Genes: cobI

3. 4-amino-2-methyl-5-phosphomethylpyrimidine synthetase
   H2O + NAD + AIR → NADH + 2 Formate + 4 H+ + 4-Amino-5-phosphomethyl-2-methylpyrimidine  (cytosol)

4. S-adenosylmethione:2-demethylmenaquinone methyltransferase
   S-Adenosyl-L-methionine + 2-Demethylmenaquinone 8 → S-Adenosyl-homocysteine + H+ + Menaquinone 8  (cytosol)

Genes: AWM73_RS04950, thiI, AWM73_RS02920, cobI

Subsystem: Cofactor and Prosthetic Group Biosynthesis